Galactose metabolism in Pseudomonas aeruginosa PAO1
Subsystem of iPae_1146_medium (maxm4/paSAmcs), a genome-scale metabolic model of Pseudomonas aeruginosa PAO1. It holds 3 reactions and 6 genes.

1. UDPglucose 4-epimerase (GAL10), EC 5.1.3.2
   UDP-glucose <=> UDP-galactose  (cytoplasm)
   Genes: wbpM [PA3141] or galE [PA1384] or wbpK [PA3146] or PA4068

2. UDPglucose--hexose-1-phosphate uridylyltransferase (UGLT), EC 2.7.7.12
   UDP-glucose + D-Galactose 1-phosphate <=> UDP-galactose + Glucose-1-phosphate  (cytoplasm)
   Genes: galU [PA2023]

3. Phosphofructokinase (PFK_2), EC 2.7.1.11, 2.7.1.144, 2.7.1.145, 2.7.1.56
   ATP + D-Tagatose 6-phosphate <=> ADP + D-Tagatose 1,6-biphosphate  (cytoplasm)
   Genes: fruK [PA3561]

Genes: wbpM, galE, wbpK, PA4068, galU, fruK